Carbon fixation in photosynthetic organisms - Gordonia sp. PS3
KEGG pathway gop00710
Organism: Gordonia sp. PS3 (Prokaryotes > Bacteria > Actinomycetota > Gordonia)
Genes are placed on KEGG's reference pathway by orthology. The organism may not use every step.
Only part of this genome's gene assignments is listed here.
Class: Metabolism > Energy metabolism

## Reductive pentose phosphate cycle (Calvin cycle) (module M00165, partly present)
Step 1: CO2 + D-Ribulose 1,5-bisphosphate => 3-Phospho-D-glycerate. Reaction R00024.
Step 2: 3-Phospho-D-glycerate => 3-Phospho-D-glyceroyl phosphate. ATP + 3-Phospho-D-glycerate <=> ADP + 3-Phospho-D-glyceroyl phosphate (R01512, EC 2.7.2.3). Catalysed by phosphoglycerate kinase: pgk (ACE11G_09200).
Step 3: 3-Phospho-D-glyceroyl phosphate => D-Glyceraldehyde 3-phosphate. D-Glyceraldehyde 3-phosphate + Orthophosphate + NAD+ <=> 3-Phospho-D-glyceroyl phosphate + NADH + H+ (R01061, EC 1.2.1.12). Catalysed by glyceraldehyde 3-phosphate dehydrogenase (phosphorylating): gap (ACE11G_09205).
Step 4: D-Glyceraldehyde 3-phosphate <=> Glycerone phosphate (R01015, EC 5.3.1.1). Catalysed by triosephosphate isomerase (TIM): tpiA (ACE11G_09195).
Step 5: D-Glyceraldehyde 3-phosphate + Glycerone phosphate => D-Fructose 1,6-bisphosphate. D-Fructose 1,6-bisphosphate <=> Glycerone phosphate + D-Glyceraldehyde 3-phosphate (R01068, EC 4.1.2.13). Catalysed by fructose-bisphosphate aldolase, class II: fbaA (ACE11G_02345).
Step 6: D-Fructose 1,6-bisphosphate => D-Fructose 6-phosphate. D-Fructose 1,6-bisphosphate + H2O <=> D-Fructose 6-phosphate + Orthophosphate (R00762, EC 3.1.3.11). Catalysed by fructose-1,6-bisphosphatase II: glpX (ACE11G_12800).
Step 7: D-Fructose 6-phosphate + D-Glyceraldehyde 3-phosphate <=> D-Erythrose 4-phosphate + D-Xylulose 5-phosphate (R01067, EC 2.2.1.1). Catalysed by transketolase: tkt (ACE11G_09140).
Step 8: D-Erythrose 4-phosphate + Glycerone phosphate => Sedoheptulose 1,7-bisphosphate. Sedoheptulose 1,7-bisphosphate <=> Glycerone phosphate + D-Erythrose 4-phosphate (R01829, EC 4.1.2.13). Catalysed by fructose-bisphosphate aldolase, class II: fbaA.
Step 9: From the product of step 7: D-Erythrose 4-phosphate + D-Fructose 6-phosphate => Sedoheptulose 7-phosphate + D-Glyceraldehyde 3-phosphate. Sedoheptulose 7-phosphate + D-Glyceraldehyde 3-phosphate <=> D-Erythrose 4-phosphate + D-Fructose 6-phosphate (R08575, EC 2.2.1.2). Catalysed by transaldolase: tal (ACE11G_09145).
Step 10: From the product of step 8: Sedoheptulose 1,7-bisphosphate => Sedoheptulose 7-phosphate. Reaction R01845.
Step 11: Sedoheptulose 7-phosphate + D-Glyceraldehyde 3-phosphate <=> D-Ribose 5-phosphate + D-Xylulose 5-phosphate (R01641, EC 2.2.1.1). Catalysed by transketolase: tkt.
Step 12: D-Ribose 5-phosphate <=> D-Ribulose 5-phosphate (R01056, EC 5.3.1.6). Catalysed by ribose 5-phosphate isomerase B: ACE11G_10910.
Step 13: From the product of step 11: D-Xylulose 5-phosphate => D-Ribulose 5-phosphate. D-Ribulose 5-phosphate <=> D-Xylulose 5-phosphate (R01529, EC 5.1.3.1). Catalysed by ribulose-phosphate 3-epimerase: rpe (ACE11G_09260).
Step 14: D-Ribulose 5-phosphate => D-Ribulose 1,5-bisphosphate. Reaction R01523.

## Further reactions
- Phosphoenolpyruvate => Oxaloacetate. Orthophosphate + Oxaloacetate <=> H2O + Phosphoenolpyruvate + CO2 (R00345, EC 4.1.1.31). Catalysed by phosphoenolpyruvate carboxylase: ppc (ACE11G_09185).
